Path2Models BMID000000141767: Vitamin B6 metabolism
Organism: Thermosipho melanesiensis (strain BI429 / DSM 12029)
3 reactions and 4 genes.
The model assigns no subsystems; reactions are grouped by the KEGG pathway of their KEGG reaction, so a group may be only a fragment of its pathway. Arrows are two-way because the pipeline did not curate directions.

- H(+) + pyridoxal 5'-phosphate + 3 H2O + L-glutamate + phosphate <=> D-ribulose 5-phosphate(2-) + L-glutamine zwitterion + D-glyceraldehyde 3-phosphate in the intracellular. Pyridoxal 5-phosphate synthase (EC 4.3.3.6), encoded by Tmel_1858 or Tmel_1859. KEGG R07456.
- H2O + 4-(phosphonooxy)-L-threonine <=> 4-hydroxy-L-threonine + phosphate in the intracellular. O-Phospho-4-hydroxy-L-threonine phospho-lyase (adding water) (EC 4.2.3.1), encoded by Tmel_1324. KEGG R05086.
- H(+) + NADH(2-) + 4-pyridoxolactone <=> pyridoxal + NAD(+) in the intracellular. Pyridoxal:NAD+ 4-oxidoreductase (EC 1.1.1.107), encoded by MetaCyc_GHM1_1897_MONOMER. KEGG R01707.

Genes: Tmel_1858, Tmel_1859, Tmel_1324, MetaCyc_GHM1_1897_MONOMER